Exchange/demand reaction in Klebsiella pneumoniae subsp pneumoniae WGLW1
Subsystem of AGORA2 Klebsiella pneumoniae subsp pneumoniae WGLW1, a genome-scale metabolic model of Klebsiella pneumoniae subsp pneumoniae WGLW1, version 2.01. It holds 240 reactions and 121 genes.
Reactions are grouped by the subsystem they have in other AGORA2 strains.

- ATP + H2O → ADP + H+ + phosphate in the cytoplasm. Demand for ATP, Cytosolic, no gene assigned.
- → DNA replication in the cytoplasm. DNA replication, encoded by HMPREF1305_RS25340 and HMPREF1305_RS10120 and HMPREF1305_RS01525 and unknown genes and HMPREF1305_RS21800 and unknown gene and (HMPREF1305_RS17860 or WP_004175036.1) and HMPREF1305_RS25345 and HMPREF1305_RS06280 and (WP_004152644.1 or WP_004177105.1 or WP_004177028.1 or HMPREF1305_RS02150 or HMPREF1305_RS00550) and HMPREF1305_RS21765 and (WP_002901763.1 or HMPREF1305_RS10915) and HMPREF1305_RS08065 and unknown gene and (WP_004177608.1 or WP_004174245.1 or WP_004177191.1 or WP_004174791.1 or HMPREF1305_RS21955 or WP_004149864.1) and unknown gene and HMPREF1305_RS01140 and HMPREF1305_RS18450 and unknown gene and HMPREF1305_RS05040 and unknown gene and (WP_004173845.1 or HMPREF1305_RS25330).
- → Protein biosynthesis in the cytoplasm. Protein biosynthesis, encoded by HMPREF1305_RS01750 and unknown gene and HMPREF1305_RS23360 and HMPREF1305_RS23405 and HMPREF1305_RS18415 and HMPREF1305_RS23045 and HMPREF1305_RS23385 and HMPREF1305_RS23415 and HMPREF1305_RS23325 and HMPREF1305_RS21950 and HMPREF1305_RS04210 and HMPREF1305_RS22760 and HMPREF1305_RS16080 and HMPREF1305_RS01755 and (HMPREF1305_RS23610 or HMPREF1305_RS03590) and HMPREF1305_RS15080 and HMPREF1305_RS17460 and HMPREF1305_RS23395 and HMPREF1305_RS16040 and HMPREF1305_RS23430 and HMPREF1305_RS03220 and HMPREF1305_RS04965 and HMPREF1305_RS15070 and HMPREF1305_RS23310 and HMPREF1305_RS23355 and HMPREF1305_RS23350 and HMPREF1305_RS22870 and HMPREF1305_RS23380 and (HMPREF1305_RS06200 or HMPREF1305_RS27685) and (HMPREF1305_RS21235 or HMPREF1305_RS07150) and HMPREF1305_RS23420 and unknown gene and HMPREF1305_RS23410 and HMPREF1305_RS15065 and HMPREF1305_RS02885 and HMPREF1305_RS23365 and HMPREF1305_RS02880 and (HMPREF1305_RS23280 or WP_004150007.1) and HMPREF1305_RS23465 and HMPREF1305_RS24730 and HMPREF1305_RS15075 and HMPREF1305_RS09325 and HMPREF1305_RS10070 and HMPREF1305_RS22875 and HMPREF1305_RS23470 and HMPREF1305_RS23335 and HMPREF1305_RS23400 and HMPREF1305_RS19285 and HMPREF1305_RS0127060 and HMPREF1305_RS19735 and HMPREF1305_RS23345 and unknown gene and (HMPREF1305_RS01145 or HMPREF1305_RS06195) and HMPREF1305_RS23340 and HMPREF1305_RS09480 and HMPREF1305_RS23435 and HMPREF1305_RS24450 and HMPREF1305_RS23320 and HMPREF1305_RS02870 and HMPREF1305_RS0125610 and HMPREF1305_RS0125720 and HMPREF1305_RS05060 and (HMPREF1305_RS06430 or HMPREF1305_RS16500) and HMPREF1305_RS23040 and HMPREF1305_RS01745 and HMPREF1305_RS19270 and HMPREF1305_RS24725 and (HMPREF1305_RS15085 or HMPREF1305_RS16440) and HMPREF1305_RS23370 and HMPREF1305_RS23390 and unknown gene and HMPREF1305_RS18870 and HMPREF1305_RS23375 and HMPREF1305_RS24445 and HMPREF1305_RS23425 and HMPREF1305_RS08075 and HMPREF1305_RS14035.
- → RNA transcription in the cytoplasm. RNA transcription, encoded by HMPREF1305_RS19105 and HMPREF1305_RS01760 and HMPREF1305_RS23315 and HMPREF1305_RS21885 and (WP_004174339.1 or HMPREF1305_RS21960) and unknown gene and (HMPREF1305_RS27610 or WP_004151535.1) and HMPREF1305_RS01765 and HMPREF1305_RS19275 and (WP_002918252.1 or HMPREF1305_RS22780) and unknown gene and HMPREF1305_RS18245 and unknown gene.
Boundary reactions, cytoplasm, leaves the system: 2-(Hydroxymethyl)phenol; 4-Hydroxy-benzyl alcohol; 5-deoxyribose; 5-Methylthio-D-ribose; Hydroquinone; KDO(2)-lipid IV(A) with laurate.
Boundary reactions, cytoplasm, both ways: 4,5-dihydroxy-2,3-pentanedione; Produced biomass; 5,6-Dimethylbenzimidazole.
Boundary reactions, extracellular, both ways: (S)-propane-1,2-diol; Propane-1,3-diol; 1,5-Diaminopentane; meso-2,6-Diaminoheptanedioate; 2-Hydroxyphenylacetate; (3,4-dihydroxyphenyl)acetate; 3-Hydroxyphenylacetate; 4-Aminobutanoate; (4-hydroxyphenyl)acetaldehyde; 5-Aminosalicylic Acid (Mesalamine); 5-Fluorouracil; 7-Aminoclonazepam; chenodeoxycholate; Malonate; L-cysteate(1-); L-arabinitol; Acetate; N-Acetyl-5-Aminosalicylic Acid; Acetaldehyde; N-acetyl-D-glucosamine; N-Acetylisoniazid; (R)-Acetoin; Adenosine; Adenosylcobalamin; 2-Oxoglutarate; D-alanine; L-alanine; L-alanyl-L-aspartate; L-alanyl-L-glutamine; L-alanyl-L-glutamate; L-alanylglycine; L-alanyl-L-histidine; L-alanyl-L-leucine; L-alanyl-L-threonine; Allantoin; 7-Amino Nitrozepam; L-arabinose; Arabinotriose; Arbutin; L-arginine; arsenite; arsenate; L-aspartate; (R)-3-hydroxybutyrate; R R 2 3 Butanediol; butanesulfonate; benzoate; Benzamide; calcium(2+); Cob(I)alamin; Cob(II)alamin; Cadmium; cellobiose; L-cysteinylglycine; Chloramphenicol; Choline; Cholate; Citrate; Chloride; Carbon dioxide; Co2+; cytosine; Cu2+; Cytidine; Clonazepam; 2-deoxyadenosine; deoxycholic acid; Deoxycytidine; Gemcitabine; 2,2-Difluorodeoxyuridine; glycochenodeoxycholate; Deoxyguanosine; 2,3-dihydroxicinnamic acid; 3-(2,3-Dihydroxyphenyl)propanoate; Diacetyl; Deoxyinosine; 2-deoxy-D-ribose; Deoxyuridine; Ethanolamine; ethanesulfonate; Ethanol; formaldehyde; 5-Fluorocytosine; Fe2+; Fe3+; Ferrichrome; Formate; D-Fructose; L-Fucose 1-phosphate; L-fucose; Fumarate; D-Glucose 6-phosphate; D-Galactose; D-Galactarate; D-Galactonate; galactitol; D-Galacturonate; D-Glucosamine; glycocholate; D-glucose; D-gluconate; D-glucarate(2-); D-glucuronate; L-glutamine; L-glutamate; Glycine; Glycyl-L-asparagine; Glycyl-L-aspartate; glycine betaine; Glycerol; Glycerol 3-phosphate; Gly-Cys; Glycyl-L-glutamine; Glycyl-L-glutamate; Glycylleucine; Glycyl-L-methionine; Glycylphenylalanine; Glycylproline; Glycyl-L-tyrosine; Guanosine; proton; Hydrogen; Water; Hexadecanoate (n-C16:0); hexanesulfonate; Hg2+; L-histidine; Hypoxanthine; L-isoleucine; myo-inositol; Inosine; Isethionic acid; Isoniazid; potassium; Kestose (2 fru, 1 glc inulin-type fructo-oligosaccharide); Kestopentaose (4 fru, 1 glc inulin-type fructo-oligosaccharide); Kestotetraose (3 fru, 1 glc inulin-type fructo-oligosaccharide); D-lactate; L-lactate; Lactulose; Lactose; L-leucine; L-lysine; L-malate; Maltose; Maltohexaose; maltotriose; D-Mannose; D-Mannose 6-phosphate; mannotriose (beta-1,4).
Boundary reactions, extracellular, both ways: Melibiose; methanol; D-Methionine; L-methionine; L-methionyl-L-alanine; L-methionine-R-sulfoxide; L-Methionine Sulfoxide; magnesium; methylammonium; Mn2+; D-Mannitol; 3-(n-Morpholino)Propanesulfonic Acid; methanesulfonate; Sodium; Nicotinate; Nicotinamide; Nitrosochloramphenicol; Ammonium; nickel; NMN; Nitrite; Nitrate; Nitrazepam, Benzalin, Neozepam; O2; octadecanoate (n-C18:0); Ornithine; oxalate(2-); Lead; L-phenylalanine; Protoheme; hydrogenphosphate; (R)-Pantothenate; Diphosphate; Phenylpropanoate; L-proline; Putrescine; R406; R788 (Fostamatinib); Raffinose; D-ribose; Riboflavin; L-Rhamnose; Salicin; D-glucitol; D-serine; L-serine; Siroheme; sulfate; Spermidine; L-Sorbose; Stachyose; Succinate; Sucrose; sulfoacetate; Taurine; taurocholate; taurochenodeoxycholate; Taurodeoxycholic acid; Thiamin; L-threonine; Thymidine; trimethylamine; Trimethylamine N-oxide; Trehalose; L-tryptophan; thiosulfate(2-); tetradecanoate (n-C14:0); Tyramine; L-tyrosine; uracil; Urea; Uridine; L-valine; Xanthine; aldehydo-D-xylose; Xylooligosaccharide, xylotetraose; Zinc.